One subsystem of KBase model GCF_000185905.1, a genome-scale metabolic model of Mesorhizobium ciceri biovar biserrulae WSM1271: 11 reactions and 10 genes.
The model file names no subsystems; reactions are grouped by the subsystem or pathway that their identifiers have in BiGG, VMH, KEGG or MetaCyc, so a group may be only a fragment of its pathway.

- 2-Oxoglutarate + L-2-Aminoadipate <-> L-Glutamate + 2-Oxoadipate in the cytosol. L-2-Aminoadipate:2-oxoglutarate aminotransferase (EC 2.6.1.39), encoded by Mesci_2940. KEGG R01939.
- H2O + N-acetyl-LL-2,6-diaminopimelate <-> Acetate + LL-2,6-Diaminopimelate in the cytosol. N6-Acetyl-LL-2,6-diaminoheptanedioate amidohydrolase (EC 3.5.1.47), encoded by Mesci_4694 and Mesci_1499. KEGG R02733.
- LL-2,6-Diaminopimelate <-> meso-2,6-Diaminopimelate in the cytosol. LL-2,6-Diaminoheptanedioate 2-epimerase (EC 5.1.1.7), encoded by Mesci_0982. KEGG R02735.
- ATP + meso-2,6-Diaminopimelate + UDP-N-acetylmuramoyl-L-alanyl-D-glutamate -> ADP + Phosphate + H+ + UDP-N-acetylmuramoyl-L-alanyl-D-gamma-glutamyl-meso-2-6-diaminopimelate in the cytosol. UDP-N-acetylmuramoyl-L-alanyl-D-glutamate:(L)-meso-2,6-diaminoheptanedioate gamma-ligase (ADP-forming) (EC 6.3.2.13), encoded by Mesci_3145. KEGG R02788.
- ATP + Ala-Ala + UDP-N-acetylmuramoyl-L-alanyl-D-gamma-glutamyl-meso-2-6-diaminopimelate -> ADP + Phosphate + H+ + UDP-N-acetylmuramoyl-L-alanyl-D-glutamyl-6-carboxy-L-lysyl-D-alanyl- D-alanine in the cytosol. UDP-N-acetylmuramoyl-L-alanyl-D-glutamyl-meso-2,6-diaminoheptanedioate:D-alanyl-D-alanine ligase(ADP-forming) (EC 6.3.2.10, 6.3.2.15), no gene assigned. KEGG R04617.
- H+ + meso-2,6-Diaminopimelate -> CO2 + L-Lysine in the cytosol. meso-2,6-diaminoheptanedioate carboxy-lyase (L-lysine-forming) (EC 4.1.1.20), encoded by Mesci_1559. KEGG R00451.
- H2O + N-Succinyl-L-2,6-diaminopimelate <-> Succinate + LL-2,6-Diaminopimelate in the cytosol. N-Succinyl-LL-2,6-diaminoheptanedioate amidohydrolase (EC 3.5.1.18), encoded by Mesci_0607 and Mesci_2377. KEGG R02734.
- L-2-Amino-6-oxopimelate -> H2O + H+ + tetrahydrodipicolinate in the cytosol. rxn03012 (EC 3.5.99.-), no gene assigned. KEGG R04336.
- CoA + N-Succinyl-L-2-amino-6-oxopimelate -> H2O + Succinyl-CoA + tetrahydrodipicolinate in the cytosol. Succinyl-CoA:2,3,4,5-tetrahydropyridine-2,6-dicarboxylate N-succinyltransferase (EC 2.3.1.117), encoded by Mesci_0612. KEGG R04365.
- H2O + Acetyl-CoA + 2-Oxoglutarate -> CoA + H+ + Homocitrate in the cytosol. acetyl-CoA:2-oxoglutarate C-acetyltransferase (thioester-hydrolysing, carboxymethyl forming) (EC 2.3.3.14, 4.1.3.21), encoded by Mesci_5834. KEGG R00271.
- NADPH + H+ + Dihydrodipicolinate -> NADP + tetrahydrodipicolinate in the cytosol. 2,3,4,5-Tetrahydrodipicolinate:NADP+ oxidoreductase (EC 1.3.1.26), no gene assigned. KEGG R04199.

Subsystem: Lysine biosynthesis